One subsystem of Gut microbiome atlas model msp_0450, a genome-scale metabolic model of Clostridiales bacterium UBA4224 (metagenomic species pangenome msp_0450): 6 reactions.
The model file names no subsystems; reactions are grouped by the subsystem or pathway that their identifiers have in BiGG, VMH, KEGG or MetaCyc, so a group may be only a fragment of its pathway.

1. myo-Inositol 1-phosphate phosphahydrolase, EC 3.1.3.25
   H2O + Inositol 1-phosphate -> Phosphate + H+ + L-Inositol  (cytosol)

2. myo-Inositol 4-phosphate phosphahydrolase, EC 3.1.3.25
   H2O + Inositol 4-phosphate -> Phosphate + H+ + L-Inositol  (cytosol)

3. 2,4,6/3,5-Pentahydroxycyclohexanone hydro-lyase, EC 4.2.1.44
   2-Inosose -> H2O + DKDI  (cytosol)

4. rxn12147, EC 3.7.1.-, 3.7.1.22
   H2O + DKDI -> H+ + 5-Deoxy glucuronic acid  (cytosol)

5. rxn12146, EC 5.3.1.-
   5-Deoxy glucuronic acid <-> DKH  (cytosol)

6. ATP:5-dehydro-2-deoxy-D-gluconate 6-phosphotransferase, EC 2.7.1.92
   ATP + 5-Dehydro-2-deoxy-D-gluconate -> ADP + DKHP  (cytosol)

Subsystem: Inositol phosphate metabolism